Biosynthesis of secondary metabolites - Diospyros lotus (date-plum) (part 4 of 4)
KEGG pathway dlt01110
Organism: Diospyros lotus (date-plum) (Eukaryotes > Plants > Eudicots > Ebony family)
Projected from a reference pathway through KEGG orthologs, so not all of it need apply to this organism.
Only part of this genome's gene assignments is listed here.

Further reactions
- L-2-Aminoadipate 6-semialdehyde <=> N6-(L-1,3-Dicarboxypropyl)-L-lysine. N6-(L-1,3-Dicarboxypropyl)-L-lysine + NAD+ + H2O <=> L-Glutamate + L-2-Aminoadipate 6-semialdehyde + NADH + H+ (R02313, EC 1.5.1.9). Catalysed by alpha-aminoadipic semialdehyde synthase: 127805779.
- N6-(L-1,3-Dicarboxypropyl)-L-lysine <=> L-Lysine. N6-(L-1,3-Dicarboxypropyl)-L-lysine + NADP+ + H2O <=> L-Lysine + 2-Oxoglutarate + NADPH + H+ (R00716, EC 1.5.1.8). Catalysed by alpha-aminoadipic semialdehyde synthase: 127805779.
- L-2-Aminoadipate <=> L-2-Aminoadipate 6-semialdehyde. L-2-Aminoadipate 6-semialdehyde + NAD+ + H2O <=> L-2-Aminoadipate + NADH + H+ (R03102, EC 1.2.1.31). Catalysed by aldehyde dehydrogenase family 7 member A1: 127795508.
- L-2-Aminoadipate <=> L-2-Aminoadipate 6-semialdehyde. L-2-Aminoadipate 6-semialdehyde + NADP+ + H2O <=> L-2-Aminoadipate + NADPH + H+ (R03103, EC 1.2.1.31). Catalysed by aldehyde dehydrogenase family 7 member A1: 127795508.
- Indole <=> L-Tryptophan. L-Serine + Indole <=> L-Tryptophan + H2O (R00674, EC 4.2.1.20). Catalysed by tryptophan synthase alpha chain: 127786553; tryptophan synthase beta chain: 127809941.
- L-Arginine <=> Urea + L-Ornithine. L-Arginine + H2O <=> L-Ornithine + Urea (R00551, EC 3.5.3.1). Catalysed by arginase: 127801978.
- L-Arginine <=> Agmatine. L-Arginine <=> Agmatine + CO2 (R00566, EC 4.1.1.19). Catalysed by arginine decarboxylase: 127797525.
- Agmatine <=> N-Carbamoylputrescine. Agmatine + H2O <=> N-Carbamoylputrescine + Ammonia (R01416, EC 3.5.3.12). Catalysed by agmatine deiminase: 127793795.
- (S)-Malate <=> Fumarate. (S)-Malate <=> Fumarate + H2O (R01082, EC 4.2.1.2). Catalysed by fumarate hydratase, class II: 127801558.
- D-Glucose 1-phosphate <=> ADP-glucose. ADP-glucose + H2O <=> AMP + D-Glucose 1-phosphate (R00951, EC 3.6.1.21). Catalysed by ADP-sugar diphosphatase: 127812954.
- alpha-D-Glucose 6-phosphate <=> beta-D-Glucose 6-phosphate (R02739, EC 5.1.3.15, 5.3.1.9). Catalysed by glucose-6-phosphate 1-epimerase: 127794122, 127794667, 127794668, 127802410, 127803258; glucose-6-phosphate isomerase: 127808065.
- beta-D-Glucose 6-phosphate <=> D-Glucono-1,5-lactone 6-phosphate. beta-D-Glucose 6-phosphate + NADP+ <=> D-Glucono-1,5-lactone 6-phosphate + NADPH + H+ (R02736, EC 1.1.1.363, 1.1.1.49). Catalysed by glucose-6-phosphate 1-dehydrogenase: 127798233, 127799933, 127810518.
- beta-D-Glucose 6-phosphate <=> D-Glucono-1,5-lactone 6-phosphate. beta-D-Glucose 6-phosphate + NAD+ <=> D-Glucono-1,5-lactone 6-phosphate + NADH + H+ (R10907, EC 1.1.1.363). Catalysed by glucose-6-phosphate 1-dehydrogenase: 127798233, 127799933, 127810518.
- alpha-D-Glucose 6-phosphate <=> beta-D-Fructose 6-phosphate (R02740, EC 5.3.1.9). Catalysed by glucose-6-phosphate isomerase: 127808065.
- alpha-D-Glucose 6-phosphate <=> D-Fructose 6-phosphate (R13199, EC 5.3.1.9). Catalysed by glucose-6-phosphate isomerase: 127808065.
- D-Gluconic acid <=> 6-Phospho-D-gluconate. ATP + D-Gluconic acid <=> ADP + 6-Phospho-D-gluconate (R01737, EC 2.7.1.12). Catalysed by gluconokinase: 127806768.
- D-Glucose 6-phosphate <=> D-Fructose 6-phosphate (R00771, EC 5.3.1.9). Catalysed by glucose-6-phosphate isomerase: 127808065.
- D-Glucose 6-phosphate <=> 1D-myo-Inositol 3-phosphate (R07324, EC 5.5.1.4). Catalysed by myo-inositol-1-phosphate synthase: 127804248.
- 1D-myo-Inositol 3-phosphate <=> myo-Inositol. 1D-myo-Inositol 3-phosphate + H2O <=> myo-Inositol + Orthophosphate (R01187, EC 3.1.3.25). Catalysed by myo-inositol-1(or 4)-monophosphatase: 127800540; inositol-phosphate phosphatase / L-galactose 1-phosphate phosphatase: 127793915; inositol-phosphate phosphatase / L-galactose 1-phosphate phosphatase / histidinol-phosphatase: 127801827.
- 1D-myo-Inositol 3-phosphate <=> myo-Inositol. ATP + myo-Inositol <=> ADP + 1D-myo-Inositol 3-phosphate (R07279, EC 2.7.1.64). Catalysed by 1D-myo-inositol 3-kinase: 127798306.
- Starch <=> D-Glucose 1-phosphate. Starch + Orthophosphate <=> Amylose + D-Glucose 1-phosphate (R02111, EC 2.4.1.1). Catalysed by 4-alpha-glucanotransferase: 127788396.
- Starch <=> Maltose + Dextrin. Starch <=> Dextrin + Maltose (R02112, EC 3.2.1.1). Catalysed by alpha-amylase: 127788442, 127807174.
- Maltodextrin <=> Maltose. Maltodextrin + H2O <=> Maltose (R11262, EC 3.2.1.1). Catalysed by alpha-amylase: 127788442, 127807174.
- Naringenin <=> Eriodictyol. Naringenin + [Reduced NADPH---hemoprotein reductase] + Oxygen <=> Eriodictyol + [Oxidized NADPH---hemoprotein reductase] + H2O (R02442, EC 1.14.14.81, 1.14.14.82). Catalysed by flavonoid 3'-monooxygenase: 127793114; flavonoid 3',5'-hydroxylase: 127811405.
- Eriodictyol <=> Taxifolin. Eriodictyol + 2-Oxoglutarate + Oxygen <=> Taxifolin + Succinate + CO2 (R03640, EC 1.14.11.9). Catalysed by naringenin 3-dioxygenase: 127808688.
- Quercetin <=> Myricetin. Quercetin + [Reduced NADPH---hemoprotein reductase] + Oxygen <=> Myricetin + [Oxidized NADPH---hemoprotein reductase] + H2O (R10258, EC 1.14.14.81). Catalysed by flavonoid 3',5'-hydroxylase: 127811405.
- Myricetin <=> Laricitrin. Myricetin + S-Adenosyl-L-methionine <=> Laricitrin + S-Adenosyl-L-homocysteine (R06815, EC 2.1.1.267). Catalysed by flavonoid O-methyltransferase: 127796891.
- Laricitrin <=> Syringetin. Laricitrin + S-Adenosyl-L-methionine <=> Syringetin + S-Adenosyl-L-homocysteine (R06816, EC 2.1.1.267). Catalysed by flavonoid O-methyltransferase: 127796891.
- Taxifolin <=> Dihydromyricetin. Taxifolin + [Reduced NADPH---hemoprotein reductase] + Oxygen <=> Dihydromyricetin + [Oxidized NADPH---hemoprotein reductase] + H2O (R03639, EC 1.14.14.81). Catalysed by flavonoid 3',5'-hydroxylase: 127811405.
- Eriodictyol <=> Pentahydroxyflavanone. Eriodictyol + [Reduced NADPH---hemoprotein reductase] + Oxygen <=> Pentahydroxyflavanone + [Oxidized NADPH---hemoprotein reductase] + H2O (R04902, EC 1.14.14.81). Catalysed by flavonoid 3',5'-hydroxylase: 127811405.
- Pentahydroxyflavanone <=> Dihydromyricetin. Pentahydroxyflavanone + 2-Oxoglutarate + Oxygen <=> Dihydromyricetin + Succinate + CO2 (R05039, EC 1.14.11.9). Catalysed by naringenin 3-dioxygenase: 127808688.
- Apigenin <=> Luteolin. Apigenin + [Reduced NADPH---hemoprotein reductase] + Oxygen <=> Luteolin + [Oxidized NADPH---hemoprotein reductase] + H2O (R06537, EC 1.14.14.81, 1.14.14.82). Catalysed by flavonoid 3'-monooxygenase: 127793114; flavonoid 3',5'-hydroxylase: 127811405.
- Succinate <=> Succinyl-CoA. GTP + Succinate + CoA <=> GDP + Orthophosphate + Succinyl-CoA (R00432, EC 6.2.1.4). Catalysed by succinyl-CoA synthetase alpha subunit: 127809564; succinyl-CoA synthetase beta subunit: 127797877.
- Succinate <=> Succinyl-CoA. ITP + Succinate + CoA <=> IDP + Orthophosphate + Succinyl-CoA (R00727, EC 6.2.1.4). Catalysed by succinyl-CoA synthetase alpha subunit: 127809564; succinyl-CoA synthetase beta subunit: 127797877.
- Succinate <=> Fumarate. Quinone + Succinate <=> Hydroquinone + Fumarate (R02164, EC 1.3.5.1). Catalysed by succinate dehydrogenase (ubiquinone) flavoprotein subunit: 127803378.
- dTDP-L-rhamnose <=> dTDP-4-oxo-6-deoxy-D-glucose. dTDP-L-rhamnose + NADP+ <=> dTDP-4-oxo-6-deoxy-D-glucose + NADPH + H+ (R08935, EC 1.1.1.-). Catalysed by 3,5-epimerase/4-reductase: 127787729.
- delta-Carotene <=> epsilon-Carotene (R07840, EC 5.5.1.18). Catalysed by lycopene epsilon-cyclase: 127806758.
- beta-Carotene <=> 9-cis-beta-Carotene (R10282, EC 5.2.1.14). Catalysed by beta-carotene isomerase: 127786565.
- 9-cis-beta-Carotene <=> 9-cis-10'-Apo-beta-carotenal. 9-cis-beta-Carotene + Oxygen <=> 9-cis-10'-Apo-beta-carotenal + beta-Ionone (R10557, EC 1.13.11.68). Catalysed by 9-cis-beta-carotene 9',10'-cleaving dioxygenase: 127801257.
- 9-cis-10'-Apo-beta-carotenal <=> Carlactone. 9-cis-10'-Apo-beta-carotenal + 2 Oxygen <=> Carlactone + (2E,4E,6E)-7-Hydroxy-4-methylhepta-2,4,6-trienal (R10558, EC 1.13.11.69). Catalysed by carlactone synthase / all-trans-10'-apo-beta-carotenal 13,14-cleaving dioxygenase: 127813530.
- Links Echinenone and 3'-Hydroxyechinenone. Echinenone + 2 Reduced ferredoxin + H+ + Oxygen <=> 3'-Hydroxyechinenone + 2 Oxidized ferredoxin + H2O (R07561, EC 1.14.15.24). Catalysed by beta-carotene 3-hydroxylase: 127792675.
- Links 3'-Hydroxyechinenone and Adonixanthin. 3'-Hydroxyechinenone + 2 Reduced ferredoxin + H+ + Oxygen <=> Adonixanthin + 2 Oxidized ferredoxin + H2O (R07569, EC 1.14.15.24). Catalysed by beta-carotene 3-hydroxylase: 127792675.
- Echinenone <=> 3-Hydroxyechinenone. Echinenone + 2 Reduced ferredoxin + H+ + Oxygen <=> 3-Hydroxyechinenone + 2 Oxidized ferredoxin + H2O (R07562, EC 1.14.15.24). Catalysed by beta-carotene 3-hydroxylase: 127792675.
- 3-Hydroxyechinenone <=> Adonixanthin. 3-Hydroxyechinenone + 2 Reduced ferredoxin + H+ + Oxygen <=> Adonixanthin + 2 Oxidized ferredoxin + H2O (R07570, EC 1.14.15.24). Catalysed by beta-carotene 3-hydroxylase: 127792675.
- Violaxanthin <=> Capsorubin (R07320, EC 5.3.99.8). Catalysed by capsanthin/capsorubin synthase: 127797185.
- Antheraxanthin <=> Capsanthin (R07321, EC 5.3.99.8). Catalysed by capsanthin/capsorubin synthase: 127797185.
- Dihydrokaempferol <=> Taxifolin. Dihydrokaempferol + [Reduced NADPH---hemoprotein reductase] + Oxygen <=> Taxifolin + [Oxidized NADPH---hemoprotein reductase] + H2O (R03124, EC 1.14.14.81, 1.14.14.82). Catalysed by flavonoid 3'-monooxygenase: 127793114; flavonoid 3',5'-hydroxylase: 127811405.
- Kaempferol <=> Quercetin. Kaempferol + [Reduced NADPH---hemoprotein reductase] + Oxygen <=> Quercetin + [Oxidized NADPH---hemoprotein reductase] + H2O (R06538, EC 1.14.14.81, 1.14.14.82). Catalysed by flavonoid 3'-monooxygenase: 127793114; flavonoid 3',5'-hydroxylase: 127811405.
- cis-3,4-Leucopelargonidin <=> Dihydrokaempferol. cis-3,4-Leucopelargonidin + 2-Oxoglutarate + Oxygen <=> Dihydrokaempferol + Succinate + CO2 + H2O (R06540, EC 1.14.20.4). Catalysed by anthocyanidin synthase: 127813162.
- cis-3,4-Leucopelargonidin <=> Afzelechin. cis-3,4-Leucopelargonidin + NADPH + H+ <=> Afzelechin + NADP+ + H2O (R06615, EC 1.17.1.3). Catalysed by leucoanthocyanidin reductase: 127797457.
- Pelargonidin <=> Pelargonidin 3-O-glucoside. Pelargonidin + UDP-glucose <=> Pelargonidin 3-O-glucoside + UDP (R06534, EC 2.4.1.115). Catalysed by anthocyanidin 3-O-glucosyltransferase: 127805650, 127806904.
- Aminofructose 6-phosphate <=> Iminoerythrose 4-phosphate. Aminofructose 6-phosphate + D-Ribose 5-phosphate <=> Iminoerythrose 4-phosphate + Sedoheptulose 7-phosphate (R06590, EC 2.2.1.1). Catalysed by transketolase: 127786989.
- Cadaverine <=> 5-Aminopentanal. Cadaverine + H2O + Oxygen <=> 5-Aminopentanal + Ammonia + Hydrogen peroxide (R06740, EC 1.4.3.21). Catalysed by primary-amine oxidase: 127795509, 127813417.
- AMP <=> ADP. ADP + H2O <=> AMP + Orthophosphate (R00122, EC 3.6.1.5). Catalysed by apyrase: 127789181.
- AMP <=> ADP. ATP + AMP <=> 2 ADP (R00127, EC 2.7.4.3). Catalysed by adenylate kinase: 127788608, 127799929; adenylate kinase: 127796355.
- IMP <=> 1-(5'-Phosphoribosyl)-5-formamido-4-imidazolecarboxamide. IMP + H2O <=> 1-(5'-Phosphoribosyl)-5-formamido-4-imidazolecarboxamide (R01127, EC 3.5.4.10). Catalysed by phosphoribosylaminoimidazolecarboxamide formyltransferase / IMP cyclohydrolase: 127795862.
- Xanthosine 5'-phosphate <=> Xanthine. Xanthosine 5'-phosphate + Diphosphate <=> Xanthine + 5-Phospho-alpha-D-ribose 1-diphosphate (R02142, EC 2.4.2.8). Catalysed by hypoxanthine phosphoribosyltransferase: 127800044.
- Xanthosine 5'-phosphate <=> Xanthosine. Xanthosine 5'-phosphate + H2O <=> Xanthosine + Orthophosphate (R02719, EC 3.1.3.5). Catalysed by 5'/3'-nucleotidase: 127799451.
- L-Asparagine <=> L-Aspartate. L-Asparagine + H2O <=> L-Aspartate + Ammonia (R00485, EC 3.5.1.1). Catalysed by L-asparaginase / beta-aspartyl-peptidase: 127795022, 127807220.
- Sulfate <=> Adenylyl sulfate. ATP + Sulfate <=> Diphosphate + Adenylyl sulfate (R00529, EC 2.7.7.4). Catalysed by 3'-phosphoadenosine 5'-phosphosulfate synthase: 127811696.
- L-Asparagine <=> L-Aspartate. ATP + L-Aspartate + L-Glutamine + H2O <=> AMP + Diphosphate + L-Asparagine + L-Glutamate (R00578, EC 6.3.5.4). Catalysed by asparagine synthase (glutamine-hydrolysing): 127797957, 127803835.
- N-Acetylornithine <=> L-Ornithine. N-Acetylornithine + H2O <=> Acetate + L-Ornithine (R00669, EC 3.5.1.14, 3.5.1.16). Catalysed by acetylornithine deacetylase: 127813143; aminoacylase: 127801733, 127810032.
- (S)-Lactate <=> Pyruvate. (S)-Lactate + NAD+ <=> Pyruvate + NADH + H+ (R00703, EC 1.1.1.27). Catalysed by L-lactate dehydrogenase: 127812581.
- Ethanol <=> Acetaldehyde. Ethanol + NADP+ <=> Acetaldehyde + NADPH + H+ (R00746, EC 1.1.1.2). Catalysed by alcohol dehydrogenase (NADP+): 127789239, 127789994, 127810020.
- Ethanol <=> Acetaldehyde. Ethanol + NAD+ <=> Acetaldehyde + NADH + H+ (R00754, EC 1.1.1.1). Catalysed by alcohol dehydrogenase: 127795138; alcohol dehydrogenase class-P: 127787090, 127799583.
- 5-Phosphoribosylamine <=> 5-Phospho-alpha-D-ribose 1-diphosphate. 5-Phosphoribosylamine + Diphosphate + L-Glutamate <=> L-Glutamine + 5-Phospho-alpha-D-ribose 1-diphosphate + H2O (R01072, EC 2.4.2.14). Catalysed by amidophosphoribosyltransferase: 127801511, 127810100.
- Butanoyl-CoA <=> Crotonoyl-CoA. Butanoyl-CoA + FAD <=> FADH2 + Crotonoyl-CoA (R01175, EC 1.3.3.6, 1.3.8.7). Catalysed by acyl-CoA oxidase: 127803395, 127811546; acyl-CoA dehydrogenase: 127811425.
- L-Asparagine <=> 3-Cyano-L-alanine. L-Asparagine <=> 3-Cyano-L-alanine + H2O (R01267, EC 3.5.5.4, 4.2.1.65). Catalysed by beta-cyano-L-alanine hydratase/nitrilase: 127797643.
- alpha-D-Glucose <=> beta-D-Glucose (R01602, EC 5.1.3.3). Catalysed by aldose 1-epimerase: 127789690, 127791029, 127795961.
- 2-Hexaprenyl-3-methyl-5-hydroxy-6-methoxy-1,4-benzoquinone <=> Ubiquinone-6. 2-Hexaprenyl-3-methyl-5-hydroxy-6-methoxy-1,4-benzoquinone + S-Adenosyl-L-methionine <=> Ubiquinone-6 + S-Adenosyl-L-homocysteine (R02175, EC 2.1.1.64). Catalysed by polyprenyldihydroxybenzoate methyltransferase / 3-demethylubiquinol 3-O-methyltransferase: 127792476.
- N-Acetylornithine <=> N-Acetyl-L-glutamate 5-semialdehyde. N-Acetylornithine + 2-Oxoglutarate <=> N-Acetyl-L-glutamate 5-semialdehyde + L-Glutamate (R02283, EC 2.6.1.11). Catalysed by acetylornithine aminotransferase: 127790639.
- Prunasin <=> Mandelonitrile. Prunasin + H2O <=> Mandelonitrile + D-Glucose (R02558, EC 3.2.1.21). Catalysed by beta-glucosidase: 127793105, 127793182, 127801572, 127801889, 127801890, 127801891, 127805091; beta-glucosidase: 127787979, 127806701, 127806702; beta-glucosidase: 127807513, 127812170, 127812171.
- Long-chain acyl-CoA <=> Wax ester (R09474, EC 2.3.1.20). Catalysed by diacylglycerol/phytol O-acyltransferase: 127802039.
- Long-chain alcohol <=> Wax ester. Long-chain acyl-CoA + Long-chain alcohol <=> CoA + Wax ester (R13459, EC 2.3.1.75). Catalysed by long-chain-alcohol O-fatty-acyltransferase: 127792195.
- Prunasin <=> Amygdalin. Prunasin + D-Glucose <=> Amygdalin + H2O (R02985, EC 3.2.1.21). Catalysed by beta-glucosidase: 127793105, 127793182, 127801572, 127801889, 127801890, 127801891, 127805091; beta-glucosidase: 127787979, 127806701, 127806702; beta-glucosidase: 127807513, 127812170, 127812171.
- (S)-3-Hydroxybutanoyl-CoA <=> Crotonoyl-CoA. (S)-3-Hydroxybutanoyl-CoA <=> Crotonoyl-CoA + H2O (R03026, EC 4.2.1.17). Catalysed by enoyl-CoA hydratase: 127812309.
- (S)-2-Methylbutanoyl-CoA <=> 2-Methylbut-2-enoyl-CoA. (S)-2-Methylbutanoyl-CoA + Acceptor <=> 2-Methylbut-2-enoyl-CoA + Reduced acceptor (R03172, EC 1.3.8.7). Catalysed by acyl-CoA dehydrogenase: 127811425.
- Links (S)-2-Methylbutanoyl-CoA and CoA. (S)-2-Methylbutanoyl-CoA + Enzyme N6-(dihydrolipoyl)lysine <=> CoA + [Dihydrolipoyllysine-residue (2-methylpropanoyl)transferase] S-(2-methylbutanoyl)dihydrolipoyllysine (R03174, EC 2.3.1.168). Catalysed by 2-oxoisovalerate dehydrogenase E2 component (dihydrolipoyl transacylase): 127800374.
- Lathosterol <=> 5alpha-Cholest-8-en-3beta-ol (R03353, EC 5.3.3.5). Catalysed by cholestenol Delta-isomerase: 127813121.
- (3Z)-Phytochromobilin <=> Biliverdin. (3Z)-Phytochromobilin + 2 Oxidized ferredoxin <=> Biliverdin + 2 Reduced ferredoxin (R03678, EC 1.3.7.4). Catalysed by phytochromobilin:ferredoxin oxidoreductase: 127807739.
- 5-Phosphoribosylamine <=> 5'-Phosphoribosylglycinamide. ATP + 5-Phosphoribosylamine + Glycine <=> ADP + Orthophosphate + 5'-Phosphoribosylglycinamide (R04144, EC 6.3.4.13). Catalysed by phosphoribosylamine---glycine ligase: 127801686.
- 5'-Phosphoribosylglycinamide <=> 5'-Phosphoribosyl-N-formylglycinamide. 10-Formyltetrahydrofolate + 5'-Phosphoribosylglycinamide <=> Tetrahydrofolate + 5'-Phosphoribosyl-N-formylglycinamide (R04325, EC 2.1.2.2). Catalysed by phosphoribosylglycinamide formyltransferase: 127795561.
- 5'-Phosphoribosyl-N-formylglycinamide <=> 2-(Formamido)-N1-(5'-phosphoribosyl)acetamidine. ATP + 5'-Phosphoribosyl-N-formylglycinamide + L-Glutamine + H2O <=> ADP + Orthophosphate + 2-(Formamido)-N1-(5'-phosphoribosyl)acetamidine + L-Glutamate (R04463, EC 6.3.5.3). Catalysed by phosphoribosylformylglycinamidine synthase: 127799793.
- 1-(5-Phospho-D-ribosyl)-5-amino-4-imidazolecarboxylate <=> Aminoimidazole ribotide. 1-(5-Phospho-D-ribosyl)-5-amino-4-imidazolecarboxylate <=> Aminoimidazole ribotide + CO2 (R04209, EC 4.1.1.21). Catalysed by phosphoribosylaminoimidazole carboxylase: 127798224.
- 1-(5-Phospho-D-ribosyl)-5-amino-4-imidazolecarboxylate <=> 1-(5'-Phosphoribosyl)-5-amino-4-(N-succinocarboxamide)-imidazole. ATP + 1-(5-Phospho-D-ribosyl)-5-amino-4-imidazolecarboxylate + L-Aspartate <=> ADP + Orthophosphate + 1-(5'-Phosphoribosyl)-5-amino-4-(N-succinocarboxamide)-imidazole (R04591, EC 6.3.2.6). Catalysed by phosphoribosylaminoimidazole-succinocarboxamide synthase: 127800245.
- 1-(5'-Phosphoribosyl)-5-amino-4-(N-succinocarboxamide)-imidazole <=> 1-(5'-Phosphoribosyl)-5-amino-4-imidazolecarboxamide. 1-(5'-Phosphoribosyl)-5-amino-4-(N-succinocarboxamide)-imidazole <=> Fumarate + 1-(5'-Phosphoribosyl)-5-amino-4-imidazolecarboxamide (R04559, EC 4.3.2.2). Catalysed by adenylosuccinate lyase: 127791748.
- 1-(5'-Phosphoribosyl)-5-amino-4-imidazolecarboxamide <=> 1-(5'-Phosphoribosyl)-5-formamido-4-imidazolecarboxamide. 10-Formyltetrahydrofolate + 1-(5'-Phosphoribosyl)-5-amino-4-imidazolecarboxamide <=> Tetrahydrofolate + 1-(5'-Phosphoribosyl)-5-formamido-4-imidazolecarboxamide (R04560, EC 2.1.2.3). Catalysed by phosphoribosylaminoimidazolecarboxamide formyltransferase / IMP cyclohydrolase: 127795862.
- (2S,3S)-3-Hydroxy-2-methylbutanoyl-CoA <=> 2-Methylbut-2-enoyl-CoA. (2S,3S)-3-Hydroxy-2-methylbutanoyl-CoA <=> 2-Methylbut-2-enoyl-CoA + H2O (R04204, EC 4.2.1.17). Catalysed by enoyl-CoA hydratase: 127812309.
- (-)-Jasmonic acid <=> Methyl jasmonate. S-Adenosyl-L-methionine + (-)-Jasmonic acid <=> S-Adenosyl-L-homocysteine + Methyl jasmonate (R05759, EC 2.1.1.141). Catalysed by jasmonate O-methyltransferase: 127807593.
- Divinyl chlorophyllide a <=> Chlorophyllide. Divinyl chlorophyllide a + NADPH + H+ <=> Chlorophyllide + NADP+ (R06272, EC 1.3.1.75). Catalysed by divinyl chlorophyllide a 8-vinyl-reductase: 127799924.
- Protochlorophyllide <=> Divinylprotochlorophyllide. Divinylprotochlorophyllide + NADPH + H+ <=> Protochlorophyllide + NADP+ (R06896, EC 1.3.1.75). Catalysed by divinyl chlorophyllide a 8-vinyl-reductase: 127799924.
- Chlorophyllide <=> Chlorophyll a. Chlorophyllide + Phytyl diphosphate <=> Chlorophyll a + Diphosphate (R06284, EC 2.5.1.62). Catalysed by chlorophyll/bacteriochlorophyll a synthase: 127790822.
- Chlorophyllide <=> 7(1)-Hydroxychlorophyllide a. Chlorophyllide + Oxygen + NADPH + H+ <=> 7(1)-Hydroxychlorophyllide a + H2O + NADP+ (R08203, EC 1.14.13.122). Catalysed by chlorophyllide a oxygenase: 127800397.
- 7(1)-Hydroxychlorophyllide a <=> Chlorophyllide b. 7(1)-Hydroxychlorophyllide a + Oxygen + NADPH + H+ <=> Chlorophyllide b + 2 H2O + NADP+ (R08204, EC 1.14.13.122). Catalysed by chlorophyllide a oxygenase: 127800397.
- Chlorophyllide b <=> Chlorophyll b. Chlorophyllide b + Phytyl diphosphate <=> Chlorophyll b + Diphosphate (R09067, EC 2.5.1.62). Catalysed by chlorophyll/bacteriochlorophyll a synthase: 127790822.
- 7(1)-Hydroxychlorophyll a <=> Chlorophyll a. 7(1)-Hydroxychlorophyll a + 2 Reduced ferredoxin + 2 H+ <=> Chlorophyll a + 2 Oxidized ferredoxin + H2O (R09071, EC 1.17.7.2). Catalysed by 7-hydroxymethyl chlorophyll a reductase: 127799458.
- Pheophorbide a <=> Red chlorophyll catabolite. Pheophorbide a + 2 Reduced ferredoxin + 2 H+ + Oxygen <=> Red chlorophyll catabolite + 2 Oxidized ferredoxin (R08921, EC 1.14.15.17). Catalysed by pheophorbide a oxygenase: 127806837.
- Bacteriochlorophyllide a <=> Geranylgeranyl bacteriochlorophyllide a. Geranylgeranyl diphosphate + Bacteriochlorophyllide a <=> Geranylgeranyl bacteriochlorophyllide a + Diphosphate (R11514, EC 2.5.1.133). Catalysed by chlorophyll/bacteriochlorophyll a synthase: 127790822.
- Cyanidin <=> Leucocyanidin. Cyanidin + Succinate + CO2 + 2 H2O <=> Leucocyanidin + 2-Oxoglutarate + Oxygen + H+ (R05036, EC 1.14.20.4). Catalysed by anthocyanidin synthase: 127813162.
- Leucocyanidin <=> Taxifolin. Leucocyanidin + 2-Oxoglutarate + Oxygen <=> Taxifolin + Succinate + CO2 + H2O (R05723, EC 1.14.20.4). Catalysed by anthocyanidin synthase: 127813162.
- Leucocyanidin <=> (+)-Catechin. Leucocyanidin + NADPH + H+ <=> (+)-Catechin + NADP+ + H2O (R06532, EC 1.17.1.3). Catalysed by leucoanthocyanidin reductase: 127797457.
- Cyanidin <=> Cyanidin 3-O-glucoside. Cyanidin + UDP-glucose <=> Cyanidin 3-O-glucoside + UDP (R06535, EC 2.4.1.115). Catalysed by anthocyanidin 3-O-glucosyltransferase: 127805650, 127806904.
- Delphinidin <=> Leucodelphinidin. Delphinidin + Succinate + CO2 + 2 H2O <=> Leucodelphinidin + 2-Oxoglutarate + Oxygen + H+ (R05037, EC 1.14.20.4). Catalysed by anthocyanidin synthase: 127813162.
- Leucodelphinidin <=> (+)-Gallocatechin. Leucodelphinidin + NADPH + H+ <=> (+)-Gallocatechin + NADP+ + H2O (R06533, EC 1.17.1.3). Catalysed by leucoanthocyanidin reductase: 127797457.
- Delphinidin <=> Delphinidin 3-O-glucoside. Delphinidin + UDP-glucose <=> Delphinidin 3-O-glucoside + UDP (R06536, EC 2.4.1.115). Catalysed by anthocyanidin 3-O-glucosyltransferase: 127805650, 127806904.
- Lathosterol <=> 7-Dehydrocholesterol. Lathosterol + 2 Ferrocytochrome b5 + Oxygen + 2 H+ <=> 7-Dehydrocholesterol + 2 Ferricytochrome b5 + 2 H2O (R07215, EC 1.14.19.20). Catalysed by Delta7-sterol 5-desaturase: 127803525.
- 1,7-Dimethylxanthine <=> 1,7-Dimethyluric acid. 1,7-Dimethylxanthine + Oxygen + H2O <=> 1,7-Dimethyluric acid + Hydrogen peroxide (R07977, EC 1.17.3.2). Catalysed by xanthine dehydrogenase/oxidase: 127795850.
- Long-chain aldehyde <=> Alkane. Long-chain aldehyde <=> Alkane + CO (R09466, EC 4.1.99.5). Catalysed by aldehyde decarbonylase: 127802316, 127802317.
- (2E,6E)-Farnesol <=> trans,trans-Farnesyl phosphate. (2E,6E)-Farnesol + CTP <=> trans,trans-Farnesyl phosphate + CDP (R09849, EC 2.7.1.216). Catalysed by farnesol kinase: 127797404.
- (2E,6E)-Farnesol <=> 2-trans,6-trans-Farnesal. (2E,6E)-Farnesol + NAD+ <=> 2-trans,6-trans-Farnesal + NADH + H+ (R10412, EC 1.1.1.354). Catalysed by NAD+-dependent farnesol dehydrogenase: 127807463.
- Very-long-chain (3R)-3-hydroxyacyl-CoA <=> Very-long-chain trans-2,3-dehydroacyl-CoA. Very-long-chain (3R)-3-hydroxyacyl-CoA <=> Very-long-chain trans-2,3-dehydroacyl-CoA + H2O (R10827, EC 4.2.1.134). Catalysed by very-long-chain (3R)-3-hydroxyacyl-CoA dehydratase: 127796281.
- Very-long-chain trans-2,3-dehydroacyl-CoA <=> Very-long-chain acyl-CoA. Very-long-chain acyl-CoA + NADP+ <=> Very-long-chain trans-2,3-dehydroacyl-CoA + NADPH + H+ (R10828, EC 1.3.1.93). Catalysed by very-long-chain enoyl-CoA reductase: 127810506.
- Dihydro-4-coumaroyl-CoA <=> Phloretin. Dihydro-4-coumaroyl-CoA + 3 Malonyl-CoA <=> Phloretin + 4 CoA + 3 CO2 (R12117, EC 2.3.1.74). Catalysed by chalcone synthase: 127790242, 127804005.
- Links (11R)-Carlactonoic acid and (11R)-Methyl carlactonoate. (11R)-Carlactonoic acid + S-Adenosyl-L-methionine <=> (11R)-Methyl carlactonoate + S-Adenosyl-L-homocysteine (R13561, EC 2.1.1.-). Catalysed by carlactonoate methyltransferase: 127804969.
- UDP-glucose <=> D-Glucose 1-phosphate. UTP + D-Glucose 1-phosphate <=> Diphosphate + UDP-glucose (R00289, EC 2.7.7.64, 2.7.7.9). Catalysed by UTP--glucose-1-phosphate uridylyltransferase: 127801374; UDP-sugar pyrophosphorylase: 127800286.
- UDP-glucose <=> Amylose. UDP-glucose + Amylose <=> UDP + Amylose (R00292, EC 2.4.1.242). Catalysed by granule-bound starch synthase: 127790155.
- UDP-glucose <=> Sucrose 6'-phosphate. UDP-glucose + D-Fructose 6-phosphate <=> UDP + Sucrose 6'-phosphate (R00766, EC 2.4.1.14). Catalysed by sucrose-phosphate synthase: 127790675, 127806192.
- Sucrose 6'-phosphate <=> Sucrose. Sucrose 6'-phosphate + H2O <=> Sucrose + Orthophosphate (R00805, EC 3.1.3.24). Catalysed by sucrose-6-phosphatase: 127801700.
- Sucrose <=> D-Fructose. Sucrose + H2O <=> D-Fructose + D-Glucose (R00801, EC 3.2.1.20, 3.2.1.26). Catalysed by alpha-glucosidase: 127808073; beta-fructofuranosidase: 127794331, 127795073.
- Sucrose <=> UDP-glucose. UDP-glucose + D-Fructose <=> UDP + Sucrose (R00806, EC 2.4.1.13). Catalysed by sucrose synthase: 127795880, 127798504, 127799838, 127800024, 127800025, 127807634, 127812266.
- UDP-glucose <=> alpha,alpha'-Trehalose 6-phosphate. UDP-glucose + alpha-D-Glucose 6-phosphate <=> UDP + alpha,alpha'-Trehalose 6-phosphate (R02737, EC 2.4.1.15). Catalysed by trehalose 6-phosphate synthase/phosphatase: 127791349, 127791950, 127794929, 127797330, 127806109, 127808198, 127809896, 127811590, 127814168.
- alpha,alpha'-Trehalose 6-phosphate <=> alpha,alpha-Trehalose. alpha,alpha'-Trehalose 6-phosphate + H2O <=> alpha,alpha-Trehalose + Orthophosphate (R02778, EC 3.1.3.12). Catalysed by trehalose 6-phosphate phosphatase: 127797523, 127808039; trehalose 6-phosphate synthase/phosphatase: 127791349, 127791950, 127794929, 127797330, 127806109, 127808198, 127809896, 127811590, 127814168.
- Links UDP-glucose and UDP-6-sulfoquinovose. UDP-glucose + Sulfite <=> UDP-6-sulfoquinovose + H2O (R05775, EC 3.13.1.1). Catalysed by UDP-sulfoquinovose synthase: 127801690.
- (S)-3-Methyl-2-oxopentanoic acid + Enzyme N6-(lipoyl)lysine <=> [Dihydrolipoyllysine-residue (2-methylpropanoyl)transferase] S-(2-methylbutanoyl)dihydrolipoyllysine + CO2 (R04225, EC 1.2.4.4). Catalysed by 2-oxoisovalerate dehydrogenase E1 component subunit alpha: 127798708; 2-oxoisovalerate dehydrogenase E1 component subunit beta: 127805547.
- Prephytoene diphosphate <=> all-trans-Phytoene + Diphosphate (R07270, EC 2.5.1.32). Catalysed by 15-cis-phytoene synthase: 127804176.
- Episterol + 2 Ferrocytochrome b5 + Oxygen + 2 H+ <=> 5,7,24(28)-Ergostatrienol + 2 Ferricytochrome b5 + 2 H2O (R07505). Catalysed by Delta7-sterol 5-desaturase: 127803525.
- Enzyme N6-(dihydrolipoyl)lysine + NAD+ <=> Enzyme N6-(lipoyl)lysine + NADH + H+ (R07618, EC 1.8.1.4). Catalysed by dihydrolipoyl dehydrogenase: 127802663.

Other genes on the map
- 127800348: pyruvate, orthophosphate dikinase [K01006; EC 2.7.9.1]
- 127797597: pyruvate decarboxylase 1-like isoform X1 [K01568; EC 4.1.1.1]
- 127794100: PHYB activation tagged suppressor 1 [K15639; EC 1.14.-.-]
- 127813020: carlactone C-19 oxidase [K20771; EC 1.14.-.-]
- 127810195: gamma-glutamyl peptidase 5-like [K22314; EC 3.4.19.16]

Modules complete in this genome
- Lysine biosynthesis, DAP aminotransferase pathway, aspartate => lysine (M00527)
- Jasmonic acid biosynthesis (M00113)
- Valine/isoleucine biosynthesis, pyruvate => valine / 2-oxobutanoate => isoleucine (M00019)
- Cysteine biosynthesis, serine => cysteine (M00021)
- Tryptophan biosynthesis, chorismate => tryptophan (M00023)
- Riboflavin biosynthesis, plants and bacteria, GTP => riboflavin/FMN/FAD (M00125)
- Ethylene biosynthesis, methionine => ethylene (M00368)
- C10-C20 isoprenoid biosynthesis, bacteria (M00364)
- C10-C20 isoprenoid biosynthesis, plants (M00366)
- Histidine biosynthesis, PRPP => histidine (M00026)
- Flavanone biosynthesis, phenylalanine => naringenin (M00137)
- Flavonoid biosynthesis, naringenin => pelargonidin (M00138)
- Monolignol biosynthesis, phenylalanine/tyrosine => monolignol (M00039)
- Glyoxylate cycle (M00012)
- Heme biosynthesis, plants and bacteria, glutamate => heme (M00121)
- C5 isoprenoid biosynthesis, mevalonate pathway (M00095)
- C5 isoprenoid biosynthesis, non-mevalonate pathway (M00096)
- Lycopene biosynthesis, geranylgeranyl-PP => lycopene (M00097)
- Leucine biosynthesis, 2-oxoisovalerate => 2-oxoisocaproate (M00432)
- Phylloquinone biosynthesis, chorismate (+ phytyl-PP) => phylloquinol (M00932)
- Plastoquinone biosynthesis, homogentisate + solanesyl-PP => plastoquinol (M00933)
- Melatonin biosynthesis, plants, tryptophan => serotonin => melatonin (M00936)
- Lutein biosynthesis, plants, lycopene => lutein (M01040)
- Zeaxanthin biosynthesis, lycopene => beta-carotene => zeaxanthin (M01045)
